Fatty Acid Degradation in Francisella tularensis subsp. novicida PA10-7858
Subsystem of 1386968.3 (emmamglass/Bacterial_Pathogens_GENRE_Database), a genome-scale metabolic model of Francisella tularensis subsp. novicida PA10-7858. It holds 9 reactions and 8 genes.
The model file names no subsystems; reactions are grouped by the subsystem or pathway that their identifiers have in BiGG, VMH, KEGG or MetaCyc, so a group may be only a fragment of its pathway.
Identifiers like ftn:FTN_1437 are KEGG genes, often of other species, which seem to stand in for this genome's matching genes.

1. Butanoyl-CoA:oxygen 2-oxidoreductase, EC 1.3.3.6, 1.3.8.1, 1.3.99.-
   FAD + Butyryl-CoA <-> Crotonyl-CoA + FADH2  (cytosol)
   Genes: ftn:FTN_1437

2. Probable Enoyl-Coa Hydratase/Isomerase, EC 4.2.1.-, 4.2.1.17, 4.2.1.55
   H2O + Crotonyl-CoA <-> (S)-3-Hydroxybutyryl-CoA  (cytosol)
   Genes: dex:HWD60_13890

3. Long-Chain-3-Hydroxyacyl-Coa Dehydrogenase, EC 1.1.1.211, 1.1.1.35
   NAD + (S)-3-Hydroxybutyryl-CoA <-> Acetoacetyl-CoA + NADH + H+  (cytosol)
   Genes: ftn:FTN_1438

4. Lauroyl-CoA:(acceptor) 2,3-oxidoreductase, EC 1.3.3.6, 1.3.99.-, 1.3.99.13
   (2E)-Dodecenoyl-CoA + FADH2 -> Lauroyl-CoA + FAD  (cytosol)
   Genes: ftn:FTN_1437

5. Octanoyl-CoA:oxygen 2-oxidoreductase, EC 1.3.3.6, 1.3.99.-, 1.3.99.13
   (2E)-Octenoyl-CoA + FADH2 -> Octanoyl-CoA + FAD  (cytosol)
   Genes: ftn:FTN_1437

6. Decanoyl-CoA:(acceptor) 2,3-oxidoreductase, EC 1.3.3.6, 1.3.99.-, 1.3.99.13
   (2E)-Decenoyl-CoA + FADH2 -> Decanoyl-CoA + FAD  (cytosol)
   Genes: ftn:FTN_1437

7. primary_alcohol:NAD+ oxidoreductase, EC 1.1.1.1, 1.1.1.71
   1-Alcohol + NAD <-> NADH + H+ + RCHO  (cytosol)
   Genes: fcf:FNFX1_0402 or efa:EF0111

8. Aldehyde:NAD+ oxidoreductase, EC 1.2.1.3, 1.2.1.5
   RCHO + H2O + NAD <-> Fatty acid + NADH + 2 H+  (cytosol)
   Genes: ftn:FTN_0963 or sld:T261_0279

9. Long-chain-fatty-acid:[acyl-carrier-protein] ligase (AMP-forming), EC 6.2.1.20
   Higher fatty acid + ATP + ACP <-> PPi + AMP + H+ + Acyl-[acyl-carrier protein]  (cytosol)
   Genes: sun:SUN_1164

Genes: ftn:FTN_1437, dex:HWD60_13890, ftn:FTN_0963, sld:T261_0279, fcf:FNFX1_0402, efa:EF0111, ftn:FTN_1438, sun:SUN_1164